Unassigned in Salmonella enterica subsp enterica serovar Agona str 32 A 00
Subsystem of AGORA2 Salmonella enterica subsp enterica serovar Agona str 32 A 00, a genome-scale metabolic model of Salmonella enterica subsp enterica serovar Agona str 32 A 00, version 2.01. It holds 6 reactions and 14 genes.

1. Oxaloacetate Decarboxylase (OAADC), EC 1.1.1.38, 1.1.1.40, 4.1.1.-, 4.1.1.3
   H+ + Oxaloacetate → CO2 + Pyruvate  (cytosol)
   Genes: SA32_RS07755 or SA32_RS24070 or SA32_RS23990

2. Propanoate:CoA ligase (AMP-forming) irreversible (r0318i)
   ATP + H+ + Propionate → Propinol adenylate + Diphosphate  (cytosol)
   Genes: WP_000083877.1 or SA32_RS20860

3. Propinol Adenylate:Coa Ligase (AMP-Forming) Ec:6.2.1.17 Ec:6.2.1.1 (r0220)
   Propinol adenylate + CoA ⇌ AMP + H+ + Propanoyl-CoA  (cytosol)
   Genes: WP_000083877.1 or SA32_RS20860

4. ATP:(R)-Glycerate 3-Phosphotransferase Ec:2.7.1.31 (r0339)
   ATP + D-glycerate → 3-Phospho-D-glycerate + ADP + H+  (cytosol)
   Genes: (SA32_RS17670 or WP_000706487.1 or SA32_RS14700 or WP_000706369.1 or WP_000706331.1 or SA32_RS13395) or (SA32_RS24950 or SA32_RS12165)

5. Isocitrate:NADP+ Oxidoreductase (Decarboxylating) Ec:1.1.1.42 (r0422)
   Isocitrate + NADP+ ⇌ oxalatosuccinate(3-) + H+ + NADPH  (cytosol)
   Genes: SA32_RS15570

6. Oxalosuccinate:NADP+ Oxidoreductase (Decarboxylating) Ec:1.1.1.42 (r0082)
   oxalatosuccinate(3-) + H+ → 2-Oxoglutarate + CO2  (cytosol)
   Genes: SA32_RS15570

Genes: SA32_RS07755, SA32_RS24070, SA32_RS23990, SA32_RS15570, WP_000083877.1, SA32_RS20860, SA32_RS17670, WP_000706487.1, SA32_RS14700, WP_000706369.1, WP_000706331.1, SA32_RS13395, SA32_RS24950, SA32_RS12165